Organism: Saccharomyces cerevisiae S288C
Source: YMDB

## Proteins
Probable 1-acyl-sn-glycerol-3-phosphate acyltransferase (SLC1, YDL052C, P33333); Glycerol-3-phosphate O-acyltransferase 1 (GPT1, YBL011W, P32784); Glycerol-3-phosphate O-acyltransferase 2 (GPT2, YKR067W, P36148); Lysophospholipid acyltransferase (ALE1, YOR175C, Q08548); CDP-diacylglycerol--glycerol-3-phosphate 3-phosphatidyltransferase (PGS1, YCL004W, P25578); Phosphatidate cytidylyltransferase (CDS1, YBR029C, P38221); Cardiolipin synthase (CRD1, YDL142C, Q07560); Lipase 5 (TGL5, YOR081C, Q12043); Lipase 4 (TGL4, YKR089C, P36165); Phosphatidylglycerophosphatase GEP4, mitochondrial (GEP4, YHR100C, P38812); Taz1p (N1NWI7); Cld1p (N1P9W4); Mitochondrial distribution and morphology protein 35 (MDM35, YKL053C-A, O60200); Mitochondrial distribution and morphology protein 10 (MDM10, YAL010C, P18409); Maintenance of mitochondrial morphology protein 1 (MMM1, YLL006W, P41800); Mitochondrial distribution and morphology protein 34 (MDM34, YGL219C, P53083); Phosphatidate cytidylyltransferase, mitochondrial (TAM41, YGR046W, P53230); Protein UPS1, mitochondrial (UPS1, YLR193C, Q05776); Lysophosphatidic acid:oleoyl-CoA acyltransferase 1 (LOA1, YPR139C, Q06508); Mitochondrial distribution and morphology protein 12 (MDM12, YOL009C, Q92328)

## Metabolites
Coenzyme A; Glycerol 3-phosphate; Pyrophosphate; LPA(16:0/0:0); Cytidine triphosphate; Palmityl-CoA; Dihydroxyacetone phosphate; Cytidine monophosphate; NADPH; NADP; hexadec-2-enoyl-CoA; palmitoyl-CoA; hydron; water; phosphate; PA(16:0/16:1(9Z)); CL(12:0/14:0/18:0/22:1(9Z)); 1-MLCL(0:0/12:0/14:0/18:0); 2-MLCL(12:0/14:0/18:0/0:0); CDP-DG(12:0/14:0); CDP-DG(18:0/22:1(9Z)); PA(12:0/14:0); PGP(16:0/16:0); PG(16:0/16:0); Glycerone phosphate

## Reactions of these enzymes among the pathway's metabolites
1. PA(12:0/14:0) + Hydrogen Ion + Cytidine triphosphate => Pyrophosphate + CDP-DG(12:0/14:0); enzyme: Phosphatidate cytidylyltransferase (CDS1), Phosphatidate cytidylyltransferase, mitochondrial (TAM41)
2. CDP-DG(12:0/14:0) + Glycerol 3-phosphate => PGP(16:0/16:0) + Hydrogen Ion + Cytidine monophosphate; enzyme: CDP-diacylglycerol--glycerol-3-phosphate 3-phosphatidyltransferase (PGS1)
3. PGP(16:0/16:0) + water => phosphate + PG(16:0/16:0); enzyme: Phosphatidylglycerophosphatase GEP4, mitochondrial (GEP4)
4. PG(16:0/16:0) + CDP-DG(18:0/22:1(9Z)) => Cytidine monophosphate + Hydrogen Ion + CL(12:0/14:0/18:0/22:1(9Z)); enzyme: Cardiolipin synthase (CRD1)
5. CL(12:0/14:0/18:0/22:1(9Z)) => 1-MLCL(0:0/12:0/14:0/18:0); enzyme: Cld1p (N1P9W4)
6. 2-MLCL(12:0/14:0/18:0/0:0) => CL(12:0/14:0/18:0/22:1(9Z)); enzyme: Taz1p (N1NWI7)

Pathway: Cardiolipin Biosynthesis CL(12:0/14:0/18:0/22:1(9Z)) (PW006260)